MetaCyc:chorismate biosynthesis from 3-dehydroquinate in an organism or community that the file does not name
Subsystem of Model Exported from COBRA Toolbox (emilpaulitz/PCM), a genome-scale metabolic model of an organism or community that the file does not name. It holds 9 reactions and 4 genes.

1. 5-O-(1-Carboxyvinyl)-3-phosphoshikimate phosphate-lyase (chorismate-forming), EC 4.2.3.5
   5-Enolpyruvyl-shikimate-3-phosphate → Orthophosphate + Chorismate  (chloroplast)
   Genes: ATSus_1_1G44680

2. shikimate:NADP+ 3-oxidoreductase, EC 1.1.1.25, 1.1.1.282
   NADPH + H+, proton + 3-Dehydroshikimate → NADP+ + Shikimate  (chloroplast)
   Genes: ATSus_1_3G15590

3. SA kinase, EC 2.7.1.71
   Adenosine 5-triphosphate + Shikimate → Adenosine 5-diphosphate + H+, proton + Shikimate 3-phosphate  (chloroplast)

4. phosphoenolpyruvate:3-phosphoshikimate 5-O-(1-carboxyvinyl)-transferase, EC 2.5.1.19
   Phosphoenolpyruvate + Shikimate 3-phosphate → Orthophosphate + 5-Enolpyruvyl-shikimate-3-phosphate  (chloroplast)
   Genes: ATSus_1_1G44690

5. phosphoenolpyruvate:3-phosphoshikimate 5-O-(1-carboxyvinyl)-transferase (reversible), EC 2.5.1.19
   Orthophosphate + 5-Enolpyruvyl-shikimate-3-phosphate → Phosphoenolpyruvate + Shikimate 3-phosphate  (chloroplast)
   Genes: ATSus_1_1G44690

6. phosphoenolpyruvate:3-phosphoshikimate 5-O-(1-carboxyvinyl)-transferase, EC 2.5.1.19
   Phosphoenolpyruvate + Shikimate 3-phosphate → Orthophosphate + 5-Enolpyruvyl-shikimate-3-phosphate  (chloroplast)
   Genes: ATSus_1_2G44220

7. phosphoenolpyruvate:3-phosphoshikimate 5-O-(1-carboxyvinyl)-transferase (reversible), EC 2.5.1.19
   Orthophosphate + 5-Enolpyruvyl-shikimate-3-phosphate → Phosphoenolpyruvate + Shikimate 3-phosphate  (chloroplast)
   Genes: ATSus_1_2G44220

8. 3-dehydroquinate hydro-lyase, EC 4.2.1.10
   3-Dehydroquinate → H2O, water + 3-Dehydroshikimate  (chloroplast)
   Genes: ATSus_1_3G15590

9. 3-dehydroquinate hydro-lyase (reversible), EC 4.2.1.10
   H2O, water + 3-Dehydroshikimate → 3-Dehydroquinate  (chloroplast)
   Genes: ATSus_1_3G15590